Arnold2014_fum2_Cntl_Loopless_100140 (HAHerrmann/FluxSamplingCol0Fum2): tricarboxylic acid cycle
Organism: Arabidopsis thaliana
5 reactions and 16 genes.

reaction | equation | compartment | EC | gene rule | PMID
iCit dehydrogenase | NAD+ + Isocitrate -> alpha-Ketoglutarate, 2-Oxoglutarate + NADH + CO2, carbon dioxide | mitochondrion | 1.1.1.41 | (IDH1 [AT4G35260] or IDH2 [AT2G17130] or IDH-III [AT4G35650]) and (IDH-V [AT5G03290] or IDH-VI [AT3G09810]) | - Closed in the default model.
KG dehydrogenase | H+, proton + Lipoamide + alpha-Ketoglutarate, 2-Oxoglutarate -> CO2, carbon dioxide + Succinyldihydrolipoamide | mitochondrion | 1.2.4.2 | 2*(AT5G65750 or AT3G55410) | - Closed in the default model.
DHL succinyltransferase | Succinyldihydrolipoamide + CoA -> Dihydrolipoamide + Succinyl-CoA | mitochondrion | 2.3.1.61 | 3*(AT5G55070 or AT4G26910) | - Closed in the default model.
SCA-CoA ligase | Succinyl-CoA + Orthophosphate + ADP -> ATP + CoA + Succinate | mitochondrion | 6.2.1.5 | (AT5G08300 or AT5G23250) and AT2G20420 | - Closed in the default model.
Fum hydratase | H2O, water + Fumarate -> Malate | mitochondrion | 4.2.1.2 | FUM1 [AT2G47510] or FUM2 [AT5G50950] | - Closed in the default model.